EMBL GEMs Rhodopseudomonas palustris HaA2: Nitrogen metabolism
Organism: Rhodopseudomonas palustris HaA2
7 reactions and 6 genes.
The model file names no subsystems; reactions are grouped by the subsystem or pathway that their identifiers have in BiGG, VMH, KEGG or MetaCyc, so a group may be only a fragment of its pathway.

reaction | equation | compartment | EC | gene rule | PMID
Cyanate aminohydrolase | Cyanate + 3 H+ + Bicarbonate → 2 CO2 + Ammonium | cytosol | 4.2.1.104 | WP_011440952.1 | -
GLYCL 2 | CO2 + 5,10-Methylenetetrahydrofolate + NADH + Ammonium → Glycine + NAD+ + 5,6,7,8-Tetrahydrofolate | cytosol | 2.1.2.10 | WP_011442616.1 | -
Carboxylic acid dissociation | CO2 + H2O ⇌ Carbonic acid | cytosol | - | WP_011439241.1 | -
Nitric oxide dioxygenase | NADH + 2 Nitric oxide + 2 O2 → H+ + NAD+ + 2 Nitrate | cytosol | 1.14.12.17 | WP_011440652.1 | -
Ferredoxin-nitrate reductase | 2 H+ + Nitrate + 2 Reduced ferredoxin → H2O + Nitrite + 2 Oxidized ferredoxin | cytosol | 1.7.7.2 | WP_011440648.1 | -
Ferredoxin-Nitrite Reductase | 8 H+ + Nitrite + 6 Reduced ferredoxin → 2 H2O + Ammonium + 6 Oxidized ferredoxin | cytosol | 1.7.7.1 | WP_011440650.1 | -
Nitric oxide dioxygenase | NADPH + 2 Nitric oxide + 2 O2 → H+ + NADP+ + 2 Nitrate | cytosol | 1.14.12.17 | WP_011440652.1 | -

Genes: WP_011440952.1, WP_011442616.1, WP_011439241.1, WP_011440648.1, WP_011440652.1, WP_011440650.1